Alanine, aspartate and glutamate metabolism in Sinorhizobium meliloti 1021
Subsystem of Sinorhizobium_meliloti_1021_SEED_model (diCenzo-GC/S_meliloti_TnSeq_redundancy), a genome-scale metabolic model of Sinorhizobium meliloti 1021. It holds 16 reactions and 38 genes.
The model file names no subsystems; reactions are grouped by the subsystem or pathway that their identifiers have in BiGG, VMH, KEGG or MetaCyc, so a group may be only a fragment of its pathway.

reaction | equation | compartment | EC | gene rule | PMID
L-1-Pyrroline-5-carboxylate:NAD+ oxidoreductase | 2 H2O + NAD + 1-Pyrroline-5-carboxylate <=> H+ + NADH + L-Glutamate | cytosol_0 | 1.5.1.12 | smc02181 | -
L-Glutamate:ammonia ligase (ADP-forming) | ATP + NH3 + L-Glutamate => H+ + Phosphate + L-Glutamine + ADP | cytosol_0 | 6.3.1.2 | smc00948 or smb20745 or smc00762 or smc01594 or smc02352 | -
L-Glutamine:D-fructose-6-phosphate aminotransferase (hexose | D-fructose-6-phosphate + L-Glutamine <=> L-Glutamate + D-Glucosamine phosphate | cytosol_0 | 2.6.1.16 | sma0878 or smc00231 | -
L-Aspartate:2-oxoglutarate aminotransferase | L-Aspartate + 2-Oxoglutarate <=> Oxaloacetate + L-Glutamate | cytosol_0 | 2.6.1.1 | smc04326 or smc01578 or smc00294 or smc00387 or smc02262 or smb20039 or smc01969 or smc04386 | -
L-Glutamate:NADP+ oxidoreductase (transaminating) | NADP + 2 L-Glutamate <=> H+ + 2-Oxoglutarate + L-Glutamine + NADPH | cytosol_0 | 1.4.1.13 | (smc04026 or smc01814) and smc04028 | -
4-Aminobutanoate:2-oxoglutarate aminotransferase | GABA + 2-Oxoglutarate <=> 4-Oxobutanoate + L-Glutamate | cytosol_0 | 2.6.1.19 | smb21186 or smb20423 | -
L-Glutamate:NAD+ oxidoreductase (deaminating) | H2O + NAD + L-Glutamate <=> H+ + NH3 + NADH + 2-Oxoglutarate | cytosol_0 | 1.4.1.4 | smc04085 | -
L-Glutamate:NADP+ oxidoreductase (deaminating) | H2O + NADP + L-Glutamate <=> NADPH + NH3 + 2-Oxoglutarate + H+ | cytosol_0 | 1.4.1.4 | sma0228 | -
Succinate-semialdehyde:NADP+ oxidoreductase | NADP + H2O + 4-Oxobutanoate => 2 H+ + Succinate + NADPH | cytosol_0 | 1.2.1.16 | sma0260 or smb21185 or sma0805 or smc02780 or smb20424 or sma1848 | -
L-Glutamine amidohydrolase | H2O + L-Glutamine => NH3 + L-Glutamate | cytosol_0 | 6.3.5.5 | smc00486 | -
L-aspartate:L-glutamine amido-ligase (AMP-forming) | ATP + H2O + L-Aspartate + L-Glutamine => AMP + L-Asparagine + PPi + L-Glutamate | cytosol_0 | 6.3.5.4 | smb20652 or gapfill | -
L-Aspartic acid:oxygen oxidoreductase (deaminating) | L-Aspartate + H2O + O2 => Oxaloacetate + NH3 + H2O2 | cytosol_0 | 1.4.3.16 | smc02599 | -
L-Citrulline:L-aspartate ligase (AMP-forming) | ATP + L-Aspartate + Citrulline <=> AMP + L-Argininosuccinate + PPi | cytosol_0 | 6.3.4.5 | smc03826 | -
N-(L-Argininosuccinate) arginie-lyase | L-Argininosuccinate <=> Fumarate + L-Arginine | cytosol_0 | 4.3.2.1 | smc00725 or smb21094 | -
L-Alanine:glyoxylate aminotransferase | Glyoxalate + L-Alanine <=> Pyruvate + Glycine | cytosol_0 | 2.6.1.44 | sma1495 and sma1495 | -
L-Alanine:NAD+ oxidoreductase (deaminating) | H2O + NAD + L-Alanine <=> H+ + Pyruvate + NH3 + NADH | cytosol_0 | 1.4.1.1 | smc01169 | -

Genes: smc00725, smb21094, smc02181, smc00948, smb20745, smc00762, smc01594, smc02352, smc02599, sma0878, smc00231, smc04326, smc01578, smc00294, smc00387, smc02262, smb20039, smc01969, smc04386, smc03826, smc04026, smc01814, smc04028, sma1495, smc00486, sma0260, smb21185, sma0805, smc02780, smb20424, sma1848, smc01169, smb21186, smb20423, smc04085, smb20652, gapfill, sma0228